Taurine and hypotaurine metabolism in Methylobacterium radiotolerans
Subsystem of Methylobacterium_SEED_model (roschlec/phdproject), a genome-scale metabolic model of Methylobacterium radiotolerans. It holds 4 reactions and 5 genes.
The model file names no subsystems; reactions are grouped by the subsystem or pathway that their identifiers have in BiGG, VMH, KEGG or MetaCyc, so a group may be only a fragment of its pathway.

1. ATP:acetate phosphotransferase (rxn00225_c0), EC 2.7.2.1, 2.7.2.15
   ATP + Acetate ⇌ ADP + Acetylphosphate  (cytosol_0)
   Genes: fig|6666666.295457.peg.2557 or fig|6666666.295457.peg.417

2. acetyl phosphate sulfite S acetyltransferase acyl phosphate hydrolysing 2 oxoethyl forming (rxn03923_c0), EC 2.3.3.15
   Phosphate + Sulfoacetaldehyde ⇌ Sulfite + Acetylphosphate  (cytosol_0)
   Genes: fig|6666666.295457.peg.4764

3. L-arginine:taurine amidinotransferase (rxn14301_c0), EC 2.1.4.1
   L-Arginine + Taurine ⇌ Ornithine + Taurocyamine  (cytosol_0)
   Genes: fig|6666666.295457.peg.2268

4. Taurine, 2-oxoglutarate:O2 oxidoreductase (sulfite-forming) (rxn03630_c0), EC 1.14.11.17
   O2 + 2-Oxoglutarate + Taurine → CO2 + Succinate + Sulfite + Aminoacetaldehyde  (cytosol_0)
   Genes: fig|6666666.295457.peg.4871

Genes: fig|6666666.295457.peg.2557, fig|6666666.295457.peg.417, fig|6666666.295457.peg.2268, fig|6666666.295457.peg.4764, fig|6666666.295457.peg.4871